Cysteine and methionine metabolism in an organism or community that the file does not name
Subsystem of MethanosarcinaMazei.mdl (vicru93/Community-scale-metabolic-modelling-in-AD), a genome-scale metabolic model of an organism or community that the file does not name. It holds 16 reactions and 27 genes.
The model file names no subsystems; reactions are grouped by the subsystem or pathway that their identifiers have in BiGG, VMH, KEGG or MetaCyc, so a group may be only a fragment of its pathway.

1. S-Adenosyl-L-homocysteine hydrolase, EC 3.3.1.1
   H2O + S-Adenosyl-homocysteine => Homocysteine + Adenosine  (cytosol)
   Genes: Methanosarcina_Mazei_REF.CDS.3058_mRNA and Methanosarcina_Mazei_REF.CDS.3058

2. 5-Methyltetrahydropteroyltri-L-glutamate:L-homocysteine S-methyltransferase, EC 2.1.1.14
   Homocysteine + 5-Methyltetrahydropteroyltri-L-glutamate <=> L-Methionine + Tetrahydropteroyltri-L-glutamate  (cytosol)
   Genes: Methanosarcina_Mazei_REF.CDS.1042_mRNA and Methanosarcina_Mazei_REF.CDS.4136 and Methanosarcina_Mazei_REF.CDS.4136_mRNA and Methanosarcina_Mazei_REF.CDS.4137_mRNA and Methanosarcina_Mazei_REF.CDS.4137 and Methanosarcina_Mazei_REF.CDS.1042

3. ATP:L-methionine S-adenosyltransferase, EC 2.5.1.6
   H2O + ATP + L-Methionine => Phosphate + PPi + S-Adenosyl-L-methionine + H+  (cytosol)
   Genes: Methanosarcina_Mazei_REF.CDS.1523_mRNA and Methanosarcina_Mazei_REF.CDS.1523 and Methanosarcina_Mazei_REF.CDS.3290_mRNA and Methanosarcina_Mazei_REF.CDS.3290 and Methanosarcina_Mazei_REF.CDS.3961_mRNA and Methanosarcina_Mazei_REF.CDS.3961

4. S-adenosyl-L-methionine carboxy-lyase [(5-deoxy-5-adenosyl)(3-aminopropyl)methylsulfonium-forming], EC 4.1.1.50
   S-Adenosyl-L-methionine + H+ => CO2 + S-Adenosylmethioninamine  (cytosol)

5. S-Adenosylmethioninamine:putrescine 3-aminopropyltransferase, EC 2.5.1.16
   S-Adenosylmethioninamine + Putrescine => H+ + 5-Methylthioadenosine + Spermidine  (cytosol)

6. S-methyl-5'-thioadenosine:phosphate S-methyl-5-thio-alpha-D-ribosyl-transferase, EC 2.4.2.28
   Phosphate + 5-Methylthioadenosine <=> Adenine + methylthioribose-1-phosphate  (cytosol)
   Genes: Methanosarcina_Mazei_REF.CDS.2944 and Methanosarcina_Mazei_REF.CDS.2944_mRNA

7. 5-Methylthio-5-deoxy-D-ribose-1-phosphate ketol-isomerase, EC 5.3.1.23
   methylthioribose-1-phosphate <=> methylthioribulose-1-phosphate  (cytosol)
   Genes: Methanosarcina_Mazei_REF.CDS.4116 and Methanosarcina_Mazei_REF.CDS.4116_mRNA

8. S-adenosyl-L-methionine methylthioadenosine-lyase (1-aminocyclopropane-1-carboxylate-forming), EC 4.4.1.14
   H+ + 5-Methylthioadenosine + 1-Aminocyclopropane-1-carboxylate => S-Adenosyl-L-methionine  (cytosol)

9. L-methionine:oxidized-thioredoxin S-oxidoreductase, EC 1.8.4.14, 1.8.4.13
   H2O + L-Methionine + trdox <=> L-Methionine S-oxide + trdrd  (cytosol)
   Genes: Methanosarcina_Mazei_REF.CDS.2920 and Methanosarcina_Mazei_REF.CDS.2920_mRNA

10. L-methionine methanethiol-lyase (deaminating;2-oxobutanoate-forming), EC 4.4.1.11
   H2O + L-Methionine <=> NH3 + 2-Oxobutyrate + MTTL  (cytosol)
   Genes: Methanosarcina_Mazei_REF.CDS.2025_mRNA and Methanosarcina_Mazei_REF.CDS.2025

11. L-Cysteate:2-oxoglutarate aminotransferase, EC 2.6.1.1
   2-Oxoglutarate + L-Cysteate <=> L-Glutamate + 3-Sulfopyruvate  (cytosol)
   Genes: Methanosarcina_Mazei_REF.CDS.1315 and Methanosarcina_Mazei_REF.CDS.4072 and Methanosarcina_Mazei_REF.CDS.2957 and Methanosarcina_Mazei_REF.CDS.1315_mRNA and Methanosarcina_Mazei_REF.CDS.3334

12. L-Cysteine:2-oxoglutarate aminotransferase, EC 2.6.1.1, 2.6.1.3
   2-Oxoglutarate + L-Cysteine <=> L-Glutamate + Mercaptopyruvate  (cytosol)
   Genes: Methanosarcina_Mazei_REF.CDS.1315 and Methanosarcina_Mazei_REF.CDS.4072 and Methanosarcina_Mazei_REF.CDS.2957 and Methanosarcina_Mazei_REF.CDS.1315_mRNA and Methanosarcina_Mazei_REF.CDS.3334

13. acetyl-CoA:L-serine O-acetyltransferase, EC 2.3.1.30
   Acetyl-CoA + L-Serine => O-Acetyl-L-serine + CoA  (cytosol)

14. O3-acetyl-L-serine:hydrogen-sulfide 2-amino-2-carboxyethyltransferase, EC 2.5.1.65, 2.5.1.47
   H2S + O-Acetyl-L-serine => Acetate + L-Cysteine  (cytosol)

15. Succinyl-CoA:L-homoserine O-succinyltransferase, EC 2.3.1.46
   Succinyl-CoA + L-Homoserine => CoA + O-Succinyl-L-homoserine  (cytosol)

16. O-Succinyl-L-homoserine succinate-lyase (deaminating; 2-oxobutanoate-forming), EC 2.5.1.48, 4.3.1.-
   O-Succinyl-L-homoserine + H2O => NH3 + Succinate + H+ + 2-Oxobutyrate  (cytosol)

Genes: Methanosarcina_Mazei_REF.CDS.4116, Methanosarcina_Mazei_REF.CDS.4116_mRNA, Methanosarcina_Mazei_REF.CDS.2944, Methanosarcina_Mazei_REF.CDS.2944_mRNA, Methanosarcina_Mazei_REF.CDS.1042_mRNA, Methanosarcina_Mazei_REF.CDS.4136, Methanosarcina_Mazei_REF.CDS.4136_mRNA, Methanosarcina_Mazei_REF.CDS.4137_mRNA, Methanosarcina_Mazei_REF.CDS.4137, Methanosarcina_Mazei_REF.CDS.1042, Methanosarcina_Mazei_REF.CDS.1523_mRNA, Methanosarcina_Mazei_REF.CDS.1523, Methanosarcina_Mazei_REF.CDS.3290_mRNA, Methanosarcina_Mazei_REF.CDS.3290, Methanosarcina_Mazei_REF.CDS.3961_mRNA, Methanosarcina_Mazei_REF.CDS.3961, Methanosarcina_Mazei_REF.CDS.1315, Methanosarcina_Mazei_REF.CDS.4072, Methanosarcina_Mazei_REF.CDS.2957, Methanosarcina_Mazei_REF.CDS.1315_mRNA, Methanosarcina_Mazei_REF.CDS.3334, Methanosarcina_Mazei_REF.CDS.2920, Methanosarcina_Mazei_REF.CDS.2920_mRNA, Methanosarcina_Mazei_REF.CDS.2025_mRNA, Methanosarcina_Mazei_REF.CDS.2025, Methanosarcina_Mazei_REF.CDS.3058_mRNA, Methanosarcina_Mazei_REF.CDS.3058